m9-EX_fer_e:2.91Context_Model (extrevaro/e-merlin): Histidine metabolism
Organism: Pseudomonas putida KT2440
15 reactions and 18 genes.
The model file names no subsystems; reactions are grouped by the subsystem or pathway that their identifiers have in BiGG, VMH, KEGG or MetaCyc, so a group may be only a fragment of its pathway.

1. Phosphoribosylpyrophosphate synthetase (PRPPS), EC 2.7.6.1
   ATP C10H12N5O13P3 + Alpha-D-Ribose 5-phosphate <-> AMP C10H12N5O7P + H+ + 5-Phospho-alpha-D-ribose 1-diphosphate  (cytosol)
   Genes: PP_0722

2. ATP phosphoribosyltransferase (ATPPRT), EC 2.4.2.17
   ATP C10H12N5O13P3 + 5-Phospho-alpha-D-ribose 1-diphosphate -> Diphosphate + 1-(5-Phosphoribosyl)-ATP  (cytosol)
   Genes: PP_0965 and PP_4890

3. Phosphoribosyl-ATP pyrophosphatase (PRATPP), EC 3.6.1.31
   H2O + 1-(5-Phosphoribosyl)-ATP -> H+ + Diphosphate + 1-(5-Phosphoribosyl)-AMP  (cytosol)
   Genes: PP_5015

4. Phosphoribosyl-AMP cyclohydrolase (PRAMPC_copy2), EC 3.5.4.19
   H2O + 1-(5-Phosphoribosyl)-AMP -> 1-(5-Phosphoribosyl)-5-[(5-phosphoribosylamino)methylideneamino]imidazole-4-carboxamide  (cytosol)
   Genes: PP_3320 or PP_5014

5. 1-(5-phosphoribosyl)-5-[(5-phosphoribosylamino)methylideneamino)imidazole-4-carboxamide isomerase (PRMICI_copy1), EC 5.3.1.16
   1-(5-Phosphoribosyl)-5-[(5-phosphoribosylamino)methylideneamino]imidazole-4-carboxamide <-> 5-[(5-phospho-1-deoxyribulos-1-ylamino)methylideneamino]-1-(5-phosphoribosyl)imidazole-4-carboxamide  (cytosol)
   Genes: PP_0292

6. Imidazole-glycerol-3-phosphate synthase (IG3PS), EC 2.4.2.-, 4.1.3.-, 4.3.2.
   L-Glutamine + 5-[(5-phospho-1-deoxyribulos-1-ylamino)methylideneamino]-1-(5-phosphoribosyl)imidazole-4-carboxamide -> 5-Amino-1-(5-Phospho-D-ribosyl)imidazole-4-carboxamide + D-erythro-1-(Imidazol-4-yl)glycerol 3-phosphate + L-Glutamate + H+  (cytosol)
   Genes: PP_0290 and PP_0293

7. Imidazoleglycerol-phosphate dehydratase (IGPDH), EC 4.2.1.19
   D-erythro-1-(Imidazol-4-yl)glycerol 3-phosphate -> H2O + 3-(Imidazol-4-yl)-2-oxopropyl phosphate  (cytosol)
   Genes: PP_0289

8. Histidinol-phosphate transaminase (HSTPT), EC 2.6.1.9
   L-Glutamate + 3-(Imidazol-4-yl)-2-oxopropyl phosphate -> 2-Oxoglutarate + L-Histidinol phosphate  (cytosol)
   Genes: PP_0967

9. Histidinol-phosphatase (HISTP), EC 3.1.3.15
   H2O + L-Histidinol phosphate -> L-Histidinol + Phosphate  (cytosol)
   Genes: PP_0059

10. Histidinol dehydrogenase (HISTD), EC 1.1.1.23
   H2O + L-Histidinol + 2 NAD+ -> 3 H+ + L-Histidine + 2 NADH  (cytosol)
   Genes: PP_0966

11. Histidase r (HISDr), EC 4.3.1.3
   L-Histidine -> Ammonium + Urocanate C6H5N2O2  (cytosol)
   Genes: PP_5032

12. Urocanase (URCN), EC 4.2.1.49
   H2O + Urocanate C6H5N2O2 -> 4-Imidazolone-5-propanoate  (cytosol)
   Genes: PP_5033

13. Imidazolonepropionase (IZPN), EC 3.5.2, 3.5.2.7
   4-Imidazolone-5-propanoate + H2O -> N-Formimidoyl-L-glutamate + H+  (cytosol)
   Genes: PP_5030

14. N formimino L glutamate inimohydrolase (FORGLUIH2)
   N-Formimidoyl-L-glutamate + H2O + H+ -> N-Formyl-L-glutamate + Ammonium  (cytosol)
   Genes: PP_5036

15. N Formyl L glutamate amidohydrolase (NFORGLUAH2)
   N-Formyl-L-glutamate + H2O -> Formate + L-Glutamate  (cytosol)
   Genes: PP_5029

Genes: PP_5036, PP_5032, PP_0966, PP_0059, PP_0967, PP_0290, PP_0293, PP_0289, PP_5030, PP_5029, PP_5015, PP_0292, PP_0722, PP_5033, PP_3320, PP_5014, PP_0965, PP_4890